One subsystem of ecModel_batch (SysBioChalmers/EnzymeConstrained_humanModels), a genome-scale metabolic model of Homo sapiens: 57 reactions and 31 genes.

reaction | equation | compartment | EC | gene rule | PMID
(No1) | ATP [cytosol] + CoA [cytosol] + propanoate [cytosol] + 1.917e-06 prot_Q9NR19 [extracellular] → AMP [cytosol] + PPi [cytosol] + propanoyl-CoA [cytosol] | several | - | ACSS2 | -
(No1) | AMP [cytosol] + H+ [cytosol] + propanoyl-CoA [cytosol] + 2.9551e-08 prot_Q9NR19 [extracellular] → CoA [cytosol] + propinol adenylate [cytosol] | several | - | ACSS2 | -
(reversible) (No1) | CoA [cytosol] + propinol adenylate [cytosol] + 1.917e-06 prot_Q9NR19 [extracellular] → AMP [cytosol] + H+ [cytosol] + propanoyl-CoA [cytosol] | several | - | ACSS2 | -
(No1) | 2-oxobutyrate [mitochondria] + CoA [mitochondria] + NAD+ [mitochondria] + 4.8393e-07 prot_P09622 [extracellular] + 4.8393e-07 prot_P11182 [extracellular] + 4.8393e-07 prot_P12694 [extracellular] + 4.8393e-07 prot_P21953 [extracellular] → CO2 [mitochondria] + NADH [mitochondria] + propanoyl-CoA [mitochondria] | several | - | BCKDHB and DLD and DBT and BCKDHA | -
(arm) | FAD + propanoyl-CoA → pmet_HMR_3212 | mitochondria | - | ACAD10 or ACADM or ACADS or ACAD8 or ACAD9 or ACADSB or ACAD11 | -
(No1) | pmet_HMR_3212 [mitochondria] + 2.8637e-08 prot_Q6JQN1 [extracellular] → acrylyl-CoA [mitochondria] + FADH2 [mitochondria] | several | - | ACAD10 | -
(No2) | pmet_HMR_3212 [mitochondria] + 1.4468e-05 prot_P11310 [extracellular] → acrylyl-CoA [mitochondria] + FADH2 [mitochondria] | several | - | ACADM | -
(No3) | pmet_HMR_3212 [mitochondria] + 6.825e-06 prot_P16219 [extracellular] → acrylyl-CoA [mitochondria] + FADH2 [mitochondria] | several | - | ACADS | -
(No4) | pmet_HMR_3212 [mitochondria] + 2.8637e-08 prot_Q9UKU7 [extracellular] → acrylyl-CoA [mitochondria] + FADH2 [mitochondria] | several | - | ACAD8 | -
(No5) | pmet_HMR_3212 [mitochondria] + 2.8637e-08 prot_Q9H845 [extracellular] → acrylyl-CoA [mitochondria] + FADH2 [mitochondria] | several | - | ACAD9 | -
(No6) | pmet_HMR_3212 [mitochondria] + 6.825e-06 prot_P45954 [extracellular] → acrylyl-CoA [mitochondria] + FADH2 [mitochondria] | several | - | ACADSB | -
(No7) | pmet_HMR_3212 [mitochondria] + 2.8637e-08 prot_Q709F0 [extracellular] → acrylyl-CoA [mitochondria] + FADH2 [mitochondria] | several | - | ACAD11 | -
(No1) | AMP [mitochondria] + PPi [mitochondria] + propanoyl-CoA [mitochondria] + 2.9551e-08 prot_Q9NR19 [extracellular] → ATP [mitochondria] + CoA [mitochondria] + propanoate [mitochondria] | several | - | ACSS2 | -
(No1) | ATP [mitochondria] + H+ [mitochondria] + propanoate [mitochondria] + 2.7612e-06 prot_Q9NR19 [extracellular] → PPi [mitochondria] + propinol adenylate [mitochondria] | several | - | ACSS2 | -
(reversible) (No1) | PPi [mitochondria] + propinol adenylate [mitochondria] + 2.9551e-08 prot_Q9NR19 [extracellular] → ATP [mitochondria] + H+ [mitochondria] + propanoate [mitochondria] | several | - | ACSS2 | -
(reversible) (No1) | ATP [mitochondria] + CoA [mitochondria] + propanoate [mitochondria] + 1.917e-06 prot_Q9NR19 [extracellular] → AMP [mitochondria] + PPi [mitochondria] + propanoyl-CoA [mitochondria] | several | - | ACSS2 | -
Formation of 2-Methyl-3-Oxo-Valeryl Coa (No1) | 2 propanoyl-CoA [mitochondria] + 3.0864e-07 prot_P24752 [extracellular] → CoA [mitochondria] + 2-Methyl-3-Oxo-Valeryl Coenzyme A [mitochondria] | several | - | ACAT1 | -
Formation of 2-Methyl-3-Oxo-Valeryl Coa (reversible) (No1) | CoA [mitochondria] + 2-Methyl-3-Oxo-Valeryl Coenzyme A [mitochondria] + 9.4162e-06 prot_P24752 [extracellular] → 2 propanoyl-CoA [mitochondria] | several | - | ACAT1 | -
(No1) | ATP [cytosol] + H+ [cytosol] + propanoate [cytosol] + 2.7612e-06 prot_Q9NR19 [extracellular] → PPi [cytosol] + propinol adenylate [cytosol] | several | - | ACSS2 | -
Acetate Coenzyme A Ligase (ADP-Forming) (No1) | ATP [cytosol] + CoA [cytosol] + propanoate [cytosol] + 1.917e-06 prot_Q9NR19 [extracellular] → ADP [cytosol] + Pi [cytosol] + propanoyl-CoA [cytosol] | several | - | ACSS2 | -
3-Oxopropionyl Coenzyme A:NAD+ Oxidoreductase | 2 H+ + malonyl-CoA + NADPH → H2O + NADP+ + 3-oxopropionyl-CoA | mitochondria | - | - | -
(reversible) | H2O + NADP+ + 3-oxopropionyl-CoA → 2 H+ + malonyl-CoA + NADPH | mitochondria | - | - | -
(reversible) (arm) | H+ + NADPH + 3-oxopropionyl-CoA → pmet_HMR_9804_REV | mitochondria | - | HSD17B14 or HSD3B7 or DHRS2 or HTATIP2 or RDH10 or CBR4 or CTBP1 or RDH13 or BDH2 or HSD11B1L or WWOX or ADH5 or HSD17B11 or HSD17B8 or RDH14 | -
(reversible) (No1) | 1.5518e-06 prot_Q9BPX1 [extracellular] + pmet_HMR_9804_REV [mitochondria] → 3-hydroxypropionyl-CoA [mitochondria] + NADP+ [mitochondria] | several | - | HSD17B14 | -
(No1) | 3-hydroxypropionyl-CoA [mitochondria] + H2O [mitochondria] + 9.838e-07 prot_Q6NVY1 [extracellular] → CoA [mitochondria] + H+ [mitochondria] + hydracrylate [mitochondria] | several | - | HIBCH | -
(No1) | hydracrylate [mitochondria] + NAD+ [mitochondria] + 7.8006e-07 prot_Q15392 [extracellular] → 3-oxopropanoate [mitochondria] + H+ [mitochondria] + NADH [mitochondria] | several | - | DHCR24 | -
(No1) | 3-oxopropanoate [mitochondria] + CoA [mitochondria] + NAD+ [mitochondria] + 2.2046e-05 prot_Q02252 [extracellular] → acetyl-CoA [mitochondria] + CO2 [mitochondria] + NADH [mitochondria] | several | - | ALDH6A1 | -
(arm) | 3-hydroxypropionyl-CoA + NADP+ → pmet_HMR_9804 | mitochondria | - | HSD17B14 or HSD3B7 or DHRS2 or HTATIP2 or RDH10 or CBR4 or CTBP1 or RDH13 or BDH2 or HSD11B1L or WWOX or ADH5 or HSD17B11 or HSD17B8 or RDH14 | -
(No1) | pmet_HMR_9804 [mitochondria] + 1.1067e-06 prot_Q9BPX1 [extracellular] → H+ [mitochondria] + NADPH [mitochondria] + 3-oxopropionyl-CoA [mitochondria] | several | - | HSD17B14 | -
(No2) | pmet_HMR_9804 [mitochondria] + 0.0015753 prot_Q9H2F3 [extracellular] → H+ [mitochondria] + NADPH [mitochondria] + 3-oxopropionyl-CoA [mitochondria] | several | - | HSD3B7 | -
(No3) | pmet_HMR_9804 [mitochondria] + 1.1067e-06 prot_Q13268 [extracellular] → H+ [mitochondria] + NADPH [mitochondria] + 3-oxopropionyl-CoA [mitochondria] | several | - | DHRS2 | -
(No4) | pmet_HMR_9804 [mitochondria] + 1.1067e-06 prot_Q9BUP3 [extracellular] → H+ [mitochondria] + NADPH [mitochondria] + 3-oxopropionyl-CoA [mitochondria] | several | - | HTATIP2 | -
(No5) | pmet_HMR_9804 [mitochondria] + 0.15432 prot_Q8IZV5 [extracellular] → H+ [mitochondria] + NADPH [mitochondria] + 3-oxopropionyl-CoA [mitochondria] | several | - | RDH10 | -
(No6) | pmet_HMR_9804 [mitochondria] + 1.1067e-06 prot_Q8N4T8 [extracellular] → H+ [mitochondria] + NADPH [mitochondria] + 3-oxopropionyl-CoA [mitochondria] | several | - | CBR4 | -
(No7) | pmet_HMR_9804 [mitochondria] + 1.1067e-06 prot_Q13363 [extracellular] → H+ [mitochondria] + NADPH [mitochondria] + 3-oxopropionyl-CoA [mitochondria] | several | - | CTBP1 | -
(No8) | pmet_HMR_9804 [mitochondria] + 1.1067e-06 prot_Q8NBN7 [extracellular] → H+ [mitochondria] + NADPH [mitochondria] + 3-oxopropionyl-CoA [mitochondria] | several | - | RDH13 | -
(No9) | pmet_HMR_9804 [mitochondria] + 0.00054825 prot_Q9BUT1 [extracellular] → H+ [mitochondria] + NADPH [mitochondria] + 3-oxopropionyl-CoA [mitochondria] | several | - | BDH2 | -
(No10) | pmet_HMR_9804 [mitochondria] + 1.1067e-06 prot_Q7Z5J1 [extracellular] → H+ [mitochondria] + NADPH [mitochondria] + 3-oxopropionyl-CoA [mitochondria] | several | - | HSD11B1L | -
(No11) | pmet_HMR_9804 [mitochondria] + 1.1067e-06 prot_Q9NZC7 [extracellular] → H+ [mitochondria] + NADPH [mitochondria] + 3-oxopropionyl-CoA [mitochondria] | several | - | WWOX | -
(No12) | 9.812e-07 prot_P11766 [extracellular] + pmet_HMR_9804 [mitochondria] → H+ [mitochondria] + NADPH [mitochondria] + 3-oxopropionyl-CoA [mitochondria] | several | - | ADH5 | -
(No13) | pmet_HMR_9804 [mitochondria] + 4.7893e-05 prot_Q8NBQ5 [extracellular] → H+ [mitochondria] + NADPH [mitochondria] + 3-oxopropionyl-CoA [mitochondria] | several | - | HSD17B11 | -
(No14) | pmet_HMR_9804 [mitochondria] + 4.7893e-05 prot_Q92506 [extracellular] → H+ [mitochondria] + NADPH [mitochondria] + 3-oxopropionyl-CoA [mitochondria] | several | - | HSD17B8 | -
(No15) | pmet_HMR_9804 [mitochondria] + 1.1067e-06 prot_Q9HBH5 [extracellular] → H+ [mitochondria] + NADPH [mitochondria] + 3-oxopropionyl-CoA [mitochondria] | several | - | RDH14 | -
(reversible) (No2) | 0.0015753 prot_Q9H2F3 [extracellular] + pmet_HMR_9804_REV [mitochondria] → 3-hydroxypropionyl-CoA [mitochondria] + NADP+ [mitochondria] | several | - | HSD3B7 | -
(reversible) (No3) | 1.5518e-06 prot_Q13268 [extracellular] + pmet_HMR_9804_REV [mitochondria] → 3-hydroxypropionyl-CoA [mitochondria] + NADP+ [mitochondria] | several | - | DHRS2 | -
(reversible) (No4) | 1.5518e-06 prot_Q9BUP3 [extracellular] + pmet_HMR_9804_REV [mitochondria] → 3-hydroxypropionyl-CoA [mitochondria] + NADP+ [mitochondria] | several | - | HTATIP2 | -
(reversible) (No5) | 0.50505 prot_Q8IZV5 [extracellular] + pmet_HMR_9804_REV [mitochondria] → 3-hydroxypropionyl-CoA [mitochondria] + NADP+ [mitochondria] | several | - | RDH10 | -
(reversible) (No6) | 1.5518e-06 prot_Q8N4T8 [extracellular] + pmet_HMR_9804_REV [mitochondria] → 3-hydroxypropionyl-CoA [mitochondria] + NADP+ [mitochondria] | several | - | CBR4 | -
(reversible) (No7) | 1.5518e-06 prot_Q13363 [extracellular] + pmet_HMR_9804_REV [mitochondria] → 3-hydroxypropionyl-CoA [mitochondria] + NADP+ [mitochondria] | several | - | CTBP1 | -
(reversible) (No8) | 1.5518e-06 prot_Q8NBN7 [extracellular] + pmet_HMR_9804_REV [mitochondria] → 3-hydroxypropionyl-CoA [mitochondria] + NADP+ [mitochondria] | several | - | RDH13 | -
(reversible) (No9) | 0.00054825 prot_Q9BUT1 [extracellular] + pmet_HMR_9804_REV [mitochondria] → 3-hydroxypropionyl-CoA [mitochondria] + NADP+ [mitochondria] | several | - | BDH2 | -
(reversible) (No10) | 1.5518e-06 prot_Q7Z5J1 [extracellular] + pmet_HMR_9804_REV [mitochondria] → 3-hydroxypropionyl-CoA [mitochondria] + NADP+ [mitochondria] | several | - | HSD11B1L | -
(reversible) (No11) | 1.5518e-06 prot_Q9NZC7 [extracellular] + pmet_HMR_9804_REV [mitochondria] → 3-hydroxypropionyl-CoA [mitochondria] + NADP+ [mitochondria] | several | - | WWOX | -
(reversible) (No12) | 5.7774e-08 prot_P11766 [extracellular] + pmet_HMR_9804_REV [mitochondria] → 3-hydroxypropionyl-CoA [mitochondria] + NADP+ [mitochondria] | several | - | ADH5 | -
(reversible) (No13) | 4.7893e-05 prot_Q8NBQ5 [extracellular] + pmet_HMR_9804_REV [mitochondria] → 3-hydroxypropionyl-CoA [mitochondria] + NADP+ [mitochondria] | several | - | HSD17B11 | -
(reversible) (No14) | 4.7893e-05 prot_Q92506 [extracellular] + pmet_HMR_9804_REV [mitochondria] → 3-hydroxypropionyl-CoA [mitochondria] + NADP+ [mitochondria] | several | - | HSD17B8 | -
(reversible) (No15) | 1.5518e-06 prot_Q9HBH5 [extracellular] + pmet_HMR_9804_REV [mitochondria] → 3-hydroxypropionyl-CoA [mitochondria] + NADP+ [mitochondria] | several | - | RDH14 | -

Subsystem: Propanoate metabolism